BbovisT2Bo (maureencarey/paradigm): Tyrosine, Tryptophan, and Phenylalanine Metabolism
Organism: an organism or community that the file does not name
4 reactions and 2 genes.
The model file names no subsystems; reactions are grouped by the subsystem or pathway that their identifiers have in BiGG, VMH, KEGG or MetaCyc, so a group may be only a fragment of its pathway.

1. N formyltyrosine oxidase (NFTYROX)
   2 N Formyl L tyrosine + H+ + Nicotinamide adenine dinucleotide phosphate - reduced -> N N bisformyl dityrosine + Nicotinamide adenine dinucleotide phosphate  (cytoplasm)
   Genes: BBOV_IV009350-t26_1-p1

2. Tyrosine transaminase (TYRTA), EC 2.6.1.57, 2.6.1.9, 2.6.1.5, 2.6.1.1
   2-Oxoglutarate + L-Tyrosine -> 3-(4-Hydroxyphenyl)pyruvate + L-Glutamate  (cytoplasm)
   Genes: BBOV_III010960-t26_1-p1

3. Tyrosine transaminase  irreversible (TYRTAi), EC 2.6.1.57, 2.6.1.9, 2.6.1.5, 2.6.1.1
   3-(4-Hydroxyphenyl)pyruvate + L-Glutamate -> 2-Oxoglutarate + L-Tyrosine  (cytoplasm)
   Genes: BBOV_III010960-t26_1-p1

4. Phenylalanine transaminase (PHETA1), EC 2.6.1.57, 2.6.1.42, 2.6.1.58, 2.6.1.9, 2.6.1.5, 2.6.1.1
   2-Oxoglutarate + L-Phenylalanine -> L-Glutamate + Phenylpyruvate  (cytoplasm)
   Genes: BBOV_III010960-t26_1-p1

Genes: BBOV_IV009350-t26_1-p1, BBOV_III010960-t26_1-p1